AGORA 1.03 Bacillus infantis NRRL B-14911, a genome-scale metabolic model of Bacillus infantis NRRL B-14911: subsystems with one or two reactions

- 2-Dehydro-3-deoxy-L-pentonate -> 2,5-Dioxopentanoate + H2O in the cytosol. 2-Dehydro-3-deoxy-L-arabinonate hydro-lyase, encoded by g.210869.CDS.2517.
- D-Galactarate -> 5-Dehydro-4-deoxy-D-glucarate + H2O in the cytosol. galactarate dehydratase (EC 4.2.1.42), encoded by g.210869.CDS.2319.
Subsystem: Ascorbate and aldarate metabolism

- 2-Hydroxymuconate <-> 4-Oxalocrotonate in the cytosol. 4-oxalocrotonate tautomerase, encoded by g.210869.CDS.4779.
- 5-Oxo-4,5-dihydrofuran-2-acetate + H2O -> 3-Oxoadipate + H+ in the cytosol. 3-oxoadipate enol-lactone hydrolase (EC 3.1.1.24), encoded by g.210869.CDS.4178.
Subsystem: Benzoate degradation

- formaldehyde + D-ribulose 5-phosphate(2-) <-> D-arabino-6-Phospho-hex-3-ulose in the cytosol. D-arabino-3-Hexulose 6-phosphate formaldehyde-lyase, encoded by g.210869.CDS.4032 or g.210869.CDS.4227.
- D-arabino-6-Phospho-hex-3-ulose <-> D-Fructose 6-phosphate in the cytosol. 6-phospho-3-hexuloisomerase, encoded by (g.210869.CDS.4163 or g.210869.CDS.4345) or g.210869.CDS.1850.
Subsystem: Methane metabolism

- NG,NG-Dimethyl-L-arginine + H2O <-> L-citrulline + Dimethylamine in the cytosol. NG,NG-Dimethyl-L-arginine dimethylamidohydrolase, encoded by g.210869.CDS.1982.
- H2O + Peptide-L-methionine + Oxidized thioredoxin <-> Peptide-L-methionine (R)-S-oxide + Reduced thioredoxin in the cytosol. Peptide-methionine thioredoxin-disulfide S-oxidoreductase, encoded by g.210869.CDS.3139.
Subsystem: Others

- dTTP + D-Glucose 1-phosphate + H+ -> dTDP-glucose(2-) + Diphosphate in the cytosol. Glucose-1-Phosphate Thymidylyltransferase (EC 2.7.7.24), encoded by g.210869.CDS.2544.
- dTDP-glucose(2-) -> dTDP-4-dehydro-6-deoxy-alpha-D-glucose(2-) + H2O in the cytosol. DTDPglucose 4, 6-Dehydratase (EC 4.2.1.46), encoded by g.210869.CDS.2319.
Subsystem: Nucleotide sugar metabolism

- L-Glutamyl-tRNA(Glu) + H+ + NADPH -> L-Glutamate 1-semialdehyde + NADP+ + tRNA (Glu) in the cytosol. glutamyl-tRNA reductase (EC 1.2.1.70), encoded by g.210869.CDS.3280.
- ATP + L-glutamate(1-) + tRNA (Glu) -> AMP + L-Glutamyl-tRNA(Glu) + Diphosphate in the cytosol. Glutamyl-tRNA synthetase (EC 6.1.1, 6.1.1.17, 6.1.1.24), encoded by g.210869.CDS.47.
Subsystem: tRNA Charging

- H2O + Isochorismate -> 2,3-Dihydro-2,3-dihydroxybenzoate + pyruvate in the cytosol. isochorismatase (EC 3.3.2.1), encoded by g.210869.CDS.5143 or g.210869.CDS.536 or g.210869.CDS.1219 or g.210869.CDS.4939 or g.210869.CDS.2049.
- Isochorismate -> pyruvate + Salicylic acid, o-Hydroxybenzoic acid in the cytosol. Isochorismate pyruvate-lyase (salicylate-forming), encoded by g.210869.CDS.3719.
Subsystem: Biosynthesis of siderophore group nonribosomal peptides

- Isopentenyl diphosphate <-> Dimethylallyl diphosphate in the cytosol. Isopentenyl-Diphosphate D-Isomerase (EC 5.3.3.2), encoded by g.210869.CDS.3870.
- ATP + (R)-mevalonate -> (R)-5-phosphonatomevalonate(3-) + ADP + H+ in the cytosol. Mevalonate Kinase (ATP) Cytosol, encoded by g.210869.CDS.4803 or g.210869.CDS.4594.
Subsystem: Squalene and cholesterol synthesis

- L-cysteate(1-) + H+ -> CO2 + Taurine in the cytosol. 3-Sulfoalanine Carboxy-Lyase (EC 4.1.1.15, 4.1.1.29), encoded by g.210869.CDS.324 or g.210869.CDS.1735.
Subsystem: Taurine and hypotaurine metabolism

- GT1b + H2O -> N-acetylneuraminate + GD1b in the cytosol. Sialidase, Cytosol (Neu2), encoded by g.210869.CDS.2092 or g.210869.CDS.4884 or g.210869.CDS.4109 or g.210869.CDS.959.
Subsystem: O-Glycan degradation

- 2-Methylnaphthalene + Fumarate -> Naphthyl-2-methyl-succinic acid in the cytosol. Spore photoproduct lyase (EC 4.1.99.-), encoded by g.210869.CDS.3719.
- Naphthyl-2-methyl-succinic acid + Succinyl-CoA <-> Naphthyl-2-methyl-succinyl-CoA + Succinate in the cytosol. Acetyl-CoA:acetoacetyl-CoA transferase, alpha subunit (EC 2.8.3.8), encoded by g.210869.CDS.3200 and g.210869.CDS.3185.
Subsystem: Naphthalene degradation

- NAD+ + All-trans-Retinol <-> H+ + NADH + All-trans-Retinal in the cytosol. Retinol Dehydrogenase (All-Trans) (EC 1.1.1.1, 1.1.1.105), encoded by g.210869.CDS.1892 or g.210869.CDS.4540.
Subsystem: Vitamin A metabolism

- ATP + Lipoate <-> lipoyl-AMP(1-) + Diphosphate in the cytosol. RE1944 (EC 2.7.7.63, 6.3.1.20), encoded by g.210869.CDS.4411 or g.210869.CDS.3591 or g.210869.CDS.944.
Subsystem: Lipoate metabolism

- H2O + Sedoheptulose 1,7-bisphosphate -> phosphate + Sedoheptulose 7-phosphate in the cytosol. Sedoheptulose 1,7-bisphosphate 1-phosphohydrolase, encoded by g.210869.CDS.3903 or g.210869.CDS.3273.
Subsystem: Carbon fixation in photosynthetic organisms

- NAD+ + 5beta-cholestane-3alpha,7alpha,26-triol <-> H+ + NADH + 3alpha,7alpha-dihydroxy-5beta-cholestan-26-al in the cytosol. Alcohol Dehydrogenase Bile Acid Biosynthesis, encoded by g.210869.CDS.4540 or g.210869.CDS.1892.
Subsystem: Bile acid synthesis